Selenocompound metabolism - Synechocystis sp. PCC 7338
KEGG pathway synh00450
Organism: Synechocystis sp. PCC 7338 (Prokaryotes > Bacteria > Cyanobacteriota > Synechocystis)
The steps and any description are KEGG's general ones. This genome's genes are matched to them by orthology.
Only part of this genome's gene assignments is listed here.
Class: Metabolism > Metabolism of other amino acids

Reactions
  L-Selenocysteine => L-Alanine + Hydrogen selenide. L-Selenocysteine + Reduced acceptor <=> Hydrogen selenide + L-Alanine + Acceptor (R03599, EC 4.4.1.16). Catalysed by cysteine desulfurase / selenocysteine lyase: sufS (HTZ78_03235).
  Selenate => Adenylyl selenate. ATP + Selenate <=> Diphosphate + Adenylyl selenate (R04929, EC 2.7.7.4). Catalysed by sulfate adenylyltransferase: sat (HTZ78_16765).
  Selenohomocysteine => L-Selenomethionine. Selenohomocysteine + 5-Methyltetrahydropteroyltri-L-glutamate <=> L-Selenomethionine + Tetrahydropteroyltri-L-glutamate (R09365, EC 2.1.1.13). Catalysed by 5-methyltetrahydrofolate--homocysteine methyltransferase: metH (HTZ78_02215).
